2702.157 (emmamglass/Gardnerella_Pangenome): Carbon fixation in photosynthetic organisms
Organism: Gardnerella vaginalis
3 reactions and 4 genes.
The model file names no subsystems; reactions are grouped by the subsystem or pathway that their identifiers have in BiGG, VMH, KEGG or MetaCyc, so a group may be only a fragment of its pathway.
Identifiers like apv:Apar_0129 are KEGG genes, often of other species, which seem to stand in for this genome's matching genes.

reaction | equation | compartment | EC | gene rule | PMID
Transketolase, Putative | D-fructose-6-phosphate + Glyceraldehyde3-phosphate ⇌ D-Xylulose5-phosphate + D-Erythrose4-phosphate | cytosol | 2.2.1.1 | apv:Apar_0129 or gva:HMPREF0424_0902 | -
Sedoheptulose 1,7-Bisphosphate D-Glyceraldehyde-3-Phosphate-Lyase | Glycerone-phosphate + D-Erythrose4-phosphate ⇌ Sedoheptulose 1,7-bisphosphate | cytosol | 4.1.2.-, 4.1.2.13 | gva:HMPREF0424_0114 | -
D-fructose-6-phosphate D-erythrose-4-phosphate-lyase (adding phosphate, acetyl-phosphate-forming) | 6-O-phosphonato-beta-D-fructofuranose + Phosphate → H2O + Acetylphosphate + D-Erythrose4-phosphate | cytosol | 4.1.2.22 | gvg:HMPREF0421_20576 | -

Genes: gva:HMPREF0424_0114, apv:Apar_0129, gva:HMPREF0424_0902, gvg:HMPREF0421_20576